AGORA2 Bacillus cereus Rock1 15: Peptide metabolism
Organism: Bacillus cereus Rock1 15
19 reactions and 10 genes.

reaction | equation | compartment | EC | gene rule | PMID
alpha-amino acid:NAD+ oxidoreductase (deaminating) | alpha-Amino acid + H2O + NAD+ <-> 2-Oxocarboxylate + NADH + Ammonium | cytosol | - | BCERE0018_RS19855 or WP_000171355.1 | -
Hydrolysis of L-alanyl-L-aspartate | L-alanyl-L-aspartate + H2O <-> L-alanine + L-aspartate | cytosol | 3.4.11.23 | (BCERE0018_RS25975 or BCERE0018_RS07335 or WP_000022483.1 or BCERE0018_RS00450) or BCERE0018_RS23935 or (BCERE0018_RS20035 or BCERE0018_RS18375) or BCERE0018_RS11310 | -
Hydrolysis of L-alanyl-L-glutamine | L-alanyl-L-glutamine + H2O <-> L-alanine + L-glutamine | cytosol | 3.4.11.23 | (BCERE0018_RS07335 or BCERE0018_RS25975 or BCERE0018_RS00450 or WP_000022483.1) or BCERE0018_RS23935 or (BCERE0018_RS20035 or BCERE0018_RS18375) or BCERE0018_RS11310 | -
Hydrolysis of L-alanyl-L-glutamate | L-alanyl-L-glutamate + H2O <-> L-alanine + L-glutamate | cytosol | 3.4.11.23 | (BCERE0018_RS07335 or BCERE0018_RS25975 or BCERE0018_RS00450 or WP_000022483.1) or BCERE0018_RS23935 or (BCERE0018_RS18375 or BCERE0018_RS20035) or BCERE0018_RS11310 | -
Hydrolysis of L-alanylglycine | L-alanylglycine + H2O <-> L-alanine + Glycine | cytosol | 3.4.11.23 | (WP_000022483.1 or BCERE0018_RS00450 or BCERE0018_RS25975 or BCERE0018_RS07335) or BCERE0018_RS23935 or (BCERE0018_RS20035 or BCERE0018_RS18375) or BCERE0018_RS11310 | -
Hydrolysis of L-alanyl-L-histidine | L-alanyl-L-histidine + H2O <-> L-alanine + L-histidine | cytosol | 3.4.11.23 | (BCERE0018_RS07335 or BCERE0018_RS25975 or BCERE0018_RS00450 or WP_000022483.1) or BCERE0018_RS23935 or (BCERE0018_RS18375 or BCERE0018_RS20035) or BCERE0018_RS11310 | -
Hydrolysis of L-alanyl-L-leucine | L-alanyl-L-leucine + H2O <-> L-alanine + L-leucine | cytosol | 3.4.11.23 | (BCERE0018_RS25975 or BCERE0018_RS07335 or WP_000022483.1 or BCERE0018_RS00450) or BCERE0018_RS23935 or (BCERE0018_RS20035 or BCERE0018_RS18375) or BCERE0018_RS11310 | -
Hydrolysis of L-alanyl-L-threonine | L-alanyl-L-threonine + H2O <-> L-alanine + L-threonine | cytosol | 3.4.11.23 | (BCERE0018_RS25975 or BCERE0018_RS07335 or WP_000022483.1 or BCERE0018_RS00450) or BCERE0018_RS23935 or (BCERE0018_RS18375 or BCERE0018_RS20035) or BCERE0018_RS11310 | -
Hydrolysis of L-methionyl-L-alanine | H2O + L-methionyl-L-alanine <-> L-alanine + L-methionine | cytosol | 3.4.11.23 | (WP_000022483.1 or BCERE0018_RS00450 or BCERE0018_RS25975 or BCERE0018_RS07335) or BCERE0018_RS23935 or (BCERE0018_RS20035 or BCERE0018_RS18375) or BCERE0018_RS11310 | -
Hydrolysis of Glycyl-L-methionine | Glycyl-L-methionine + H2O <-> Glycine + L-methionine | cytosol | 3.4.11.23 | (BCERE0018_RS25975 or BCERE0018_RS07335 or WP_000022483.1 or BCERE0018_RS00450) or BCERE0018_RS23935 or (BCERE0018_RS18375 or BCERE0018_RS20035) or BCERE0018_RS11310 | -
Hydrolysis of Glycyl-L-asparagine | Glycyl-L-asparagine + H2O <-> L-asparagine + Glycine | cytosol | 3.4.11.23 | (WP_000022483.1 or BCERE0018_RS00450 or BCERE0018_RS25975 or BCERE0018_RS07335) or BCERE0018_RS23935 or (BCERE0018_RS20035 or BCERE0018_RS18375) or BCERE0018_RS11310 | -
Hydrolysis of Glycyl-L-aspartate | Glycyl-L-aspartate + H2O <-> L-aspartate + Glycine | cytosol | 3.4.11.23 | (WP_000022483.1 or BCERE0018_RS00450 or BCERE0018_RS25975 or BCERE0018_RS07335) or BCERE0018_RS23935 or (BCERE0018_RS18375 or BCERE0018_RS20035) or BCERE0018_RS11310 | -
Hydrolysis of Glycyl-L-glutamine | Glycyl-L-glutamine + H2O <-> L-glutamine + Glycine | cytosol | 3.4.11.23 | (BCERE0018_RS07335 or BCERE0018_RS25975 or BCERE0018_RS00450 or WP_000022483.1) or BCERE0018_RS23935 or (BCERE0018_RS20035 or BCERE0018_RS18375) or BCERE0018_RS11310 | -
Hydrolysis of Glycyl-L-glutamate | Glycyl-L-glutamate + H2O <-> L-glutamate + Glycine | cytosol | 3.4.11.23 | (WP_000022483.1 or BCERE0018_RS00450 or BCERE0018_RS25975 or BCERE0018_RS07335) or BCERE0018_RS23935 or (BCERE0018_RS20035 or BCERE0018_RS18375) or BCERE0018_RS11310 | -
Hydrolysis of Glycylleucine | Glycylleucine + H2O <-> Glycine + L-leucine | cytosol | 3.4.11.2 | (BCERE0018_RS00450 or WP_000022483.1 or BCERE0018_RS07335 or BCERE0018_RS25975) or BCERE0018_RS23935 or (BCERE0018_RS18375 or BCERE0018_RS20035) or BCERE0018_RS11310 | -
Hydrolysis of Glycylphenylalanine | Glycylphenylalanine + H2O <-> Glycine + L-phenylalanine | cytosol | 3.4.11.2 | (BCERE0018_RS00450 or WP_000022483.1 or BCERE0018_RS07335 or BCERE0018_RS25975) or BCERE0018_RS23935 or (BCERE0018_RS18375 or BCERE0018_RS20035) or BCERE0018_RS11310 | -
Hydrolysis of Prolylglycine | Glycylproline + H2O <-> Glycine + L-proline | cytosol | 3.4.13.18 | (BCERE0018_RS00450 or WP_000022483.1 or BCERE0018_RS07335 or BCERE0018_RS25975) or BCERE0018_RS23935 or (BCERE0018_RS18375 or BCERE0018_RS20035) or BCERE0018_RS11310 | -
Hydrolysis of Glycyl-L-tyrosine | Glycyl-L-tyrosine + H2O <-> Glycine + L-tyrosine | cytosol | 3.4.11.23 | (WP_000022483.1 or BCERE0018_RS00450 or BCERE0018_RS25975 or BCERE0018_RS07335) or BCERE0018_RS23935 or (BCERE0018_RS18375 or BCERE0018_RS20035) or BCERE0018_RS11310 | -
Gly-Cys aminopeptidase | Gly-Cys + H2O -> L-cysteine + Glycine | cytosol | - | (WP_000022483.1 or BCERE0018_RS00450 or BCERE0018_RS25975 or BCERE0018_RS07335) or BCERE0018_RS23935 or (BCERE0018_RS18375 or BCERE0018_RS20035) or BCERE0018_RS11310 | -

Genes: BCERE0018_RS19855, WP_000171355.1, BCERE0018_RS25975, BCERE0018_RS07335, WP_000022483.1, BCERE0018_RS00450, BCERE0018_RS23935, BCERE0018_RS20035, BCERE0018_RS18375, BCERE0018_RS11310